A KEGG organism pathway
Organism: Dietzia cinnamea (Prokaryotes > Bacteria > Actinomycetota > Dietzia)
Projected from a reference pathway through KEGG orthologs, so not all of it need apply to this organism.
Only part of this genome's gene assignments is listed here. (part 3 of 4)

Reaction sequence 41
(4) (2S)-Lactyl-2-diphospho-5'-guanosine + 7,8-Didemethyl-8-hydroxy-5-deazariboflavin <=> Coenzyme F420-0. 7,8-Didemethyl-8-hydroxy-5-deazariboflavin + (2S)-Lactyl-2-diphospho-5'-guanosine <=> Coenzyme F420-0 + GMP (R09398, EC 2.7.8.28). Catalysed by LPPG:FO 2-phospho-L-lactate transferase: cofD (VYL96_04755).
(5) Coenzyme F420-0 <=> Coenzyme F420-1. Coenzyme F420-0 + GTP + L-Glutamate <=> Coenzyme F420-1 + GDP + Orthophosphate (R09399, EC 6.3.2.31). Catalysed by dehydro coenzyme F420 reductase / coenzyme F420-0:L-glutamate ligase / coenzyme F420-1:gamma-L-glutamate ligase: VYL96_04750.
(6) Coenzyme F420-1 <=> Coenzyme F420. Coenzyme F420-1 + GTP + L-Glutamate <=> Coenzyme F420 + GDP + Orthophosphate (R09400, EC 6.3.2.34). Catalysed by dehydro coenzyme F420 reductase / coenzyme F420-0:L-glutamate ligase / coenzyme F420-1:gamma-L-glutamate ligase: VYL96_04750.

Reaction sequence 42
(1) Acetyl-CoA <=> Malonyl-CoA. ATP + Acetyl-CoA + HCO3- <=> ADP + Orthophosphate + Malonyl-CoA (R00742, EC 6.4.1.2). Catalysed by acetyl-CoA/propionyl-CoA/long-chain acyl-CoA carboxylase, biotin carboxylase, biotin carboxyl carrier protein: VYL96_04665.
(2) Malonyl-CoA <=> Malonyl-[acyl-carrier protein]. Malonyl-CoA + Acyl-carrier protein <=> CoA + Malonyl-[acyl-carrier protein] (R01626, EC 2.3.1.-). Catalysed by fatty acid synthase, bacteria type: VYL96_05265.
(3) From the substrate of step 1: Acetyl-CoA <=> Acetyl-[acyl-carrier protein]. Acetyl-CoA + Acyl-carrier protein <=> CoA + Acetyl-[acyl-carrier protein] (R01624, EC 2.3.1.-). Catalysed by fatty acid synthase, bacteria type: VYL96_05265.
(4) Acetyl-[acyl-carrier protein] + Malonyl-[acyl-carrier protein] <=> Acetoacetyl-[acp]. Reaction R04355 (VYL96_05265), as in step 1 of reaction sequence 1.

Reaction sequence 43 (genes listed for only part of it)
(1) Ammonia <=> L-Glutamine. ATP + L-Glutamate + Ammonia <=> ADP + Orthophosphate + L-Glutamine (R00253, EC 6.3.1.2). Catalysed by glutamine synthetase: glnT (VYL96_00295), glnA (VYL96_05965), glnA (VYL96_06000).
(2) L-Glutamine <=> Carbamoyl phosphate. 2 ATP + L-Glutamine + HCO3- + H2O <=> 2 ADP + Orthophosphate + L-Glutamate + Carbamoyl phosphate (R00575, EC 6.3.5.5). Catalysed by carbamoyl-phosphate synthase large subunit: carB (VYL96_08280); carbamoyl-phosphate synthase small subunit: carA (VYL96_08285).
(3) Carbamoyl phosphate <=> L-Citrulline. Carbamoyl phosphate + L-Ornithine <=> Orthophosphate + L-Citrulline (R01398, EC 2.1.3.3). Catalysed by ornithine carbamoyltransferase: argF (VYL96_06965).
(4) L-Citrulline <=> N-(L-Arginino)succinate. Reaction R01954.
(5) N-(L-Arginino)succinate <=> L-Arginine. N-(L-Arginino)succinate <=> Fumarate + L-Arginine (R01086, EC 4.3.2.1). Catalysed by argininosuccinate lyase: argH (VYL96_06980).
(6) L-Arginine <=> CO2 + Ammonia. Reaction R13308.

Reaction sequence 44 (genes listed for only part of it)
(1) L-Methionine <=> S-Adenosyl-L-methionine. Orthophosphate + Diphosphate + S-Adenosyl-L-methionine <=> ATP + L-Methionine + H2O (R00177, EC 2.5.1.6). Catalysed by S-adenosylmethionine synthetase: metK (VYL96_08250).
(2) S-Adenosyl-L-methionine <=> S-Adenosyl-L-homocysteine. S-Adenosyl-L-methionine + DNA cytosine <=> S-Adenosyl-L-homocysteine + 5-Methylcytosine in DNA (R04858, EC 2.1.1.37). Catalysed by DNA (cytosine-5)-methyltransferase 1: dcm (VYL96_02155).
(3) S-Adenosyl-L-homocysteine <=> L-Homocysteine. S-Adenosyl-L-homocysteine + H2O <=> Adenosine + L-Homocysteine (R00192, EC 3.13.2.1). Catalysed by adenosylhomocysteinase: ahcY (VYL96_04790).
(4) L-Serine + L-Homocysteine <=> L-Cystathionine. Reaction R01290.

Reaction sequence 45 (genes listed for only part of it)
(1) UMP <=> UDP. ATP + UMP <=> ADP + UDP (R00158, EC 2.7.4.22). Catalysed by uridylate kinase: pyrH (VYL96_08935).
(2) UDP <=> UTP. ATP + UDP <=> ADP + UTP (R00156, EC 2.7.4.6). Catalysed by nucleoside-diphosphate kinase: ndk.
(3) UTP <=> CTP. Reaction R00571 or R00573.
(4) CTP <=> CDP. ATP + CDP <=> ADP + CTP (R00570, EC 2.7.4.6). Catalysed by nucleoside-diphosphate kinase: ndk.

Reaction sequence 46
(1) Propanoyl-CoA <=> (S)-Methylmalonyl-CoA. ATP + Propanoyl-CoA + HCO3- <=> ADP + Orthophosphate + (S)-Methylmalonyl-CoA (R01859, EC 6.4.1.3). Catalysed by acetyl-CoA/propionyl-CoA/long-chain acyl-CoA carboxylase, biotin carboxylase, biotin carboxyl carrier protein: VYL96_04665.
(2) (S)-Methylmalonyl-CoA <=> (R)-Methylmalonyl-CoA. (R)-Methylmalonyl-CoA <=> (S)-Methylmalonyl-CoA (R02765, EC 5.1.99.1). Catalysed by methylmalonyl-CoA/ethylmalonyl-CoA epimerase: mce (VYL96_09440).
(3) (R)-Methylmalonyl-CoA <=> Succinyl-CoA (R00833, EC 5.4.99.2). Catalysed by methylmalonyl-CoA mutase: scpA (VYL96_07935).

Reaction sequence 47 (genes listed for only part of it)
(1) Decaprenol phosphate + UDP-N-acetyl-D-glucosamine <=> GlcNAc-pyrophosphoryldecaprenol. Reaction R12075.
(2) GlcNAc-pyrophosphoryldecaprenol + dTDP-L-rhamnose <=> Rhamnosyl-N-acetyl-glucosaminyl-decaprenyl diphosphate. Reaction R12077.
(3) Rhamnosyl-N-acetyl-glucosaminyl-decaprenyl diphosphate + UDP-alpha-D-galactofuranose <=> Glycolipid 3. UDP-alpha-D-galactofuranose + Rhamnosyl-N-acetyl-glucosaminyl-decaprenyl diphosphate <=> UDP + Glycolipid 3 (R12078, EC 2.4.1.287). Catalysed by rhamnopyranosyl-N-acetylglucosaminyl-diphospho-decaprenol beta-1,3/1,4-galactofuranosyltransferase: VYL96_01695.
(4) Glycolipid 3 <=> Glycolipid 4. UDP-alpha-D-galactofuranose + Glycolipid 3 <=> UDP + Glycolipid 4 (R12079, EC 2.4.1.287). Catalysed by rhamnopyranosyl-N-acetylglucosaminyl-diphospho-decaprenol beta-1,3/1,4-galactofuranosyltransferase: VYL96_01695.
(5) Glycolipid 4 <=> Glycolipid 5. UDP-alpha-D-galactofuranose + Glycolipid 4 <=> UDP + Glycolipid 5 (R12080, EC 2.4.1.288). Catalysed by galactofuranosylgalactofuranosylrhamnosyl-N-acetylglucosaminyl-diphospho-decaprenol beta-1,5/1,6-galactofuranosyltransferase: VYL96_01655.

Further reactions
  Palmitoyl-CoA <=> trans-Hexadec-2-enoyl-CoA. Palmitoyl-CoA + FAD <=> trans-Hexadec-2-enoyl-CoA + FADH2 (R01279, EC 1.3.3.6, 1.3.8.7). Catalysed by acyl-CoA oxidase: VYL96_02425; acyl-CoA dehydrogenase: VYL96_02635.
  Tetradecanoyl-CoA <=> trans-Tetradec-2-enoyl-CoA. Tetradecanoyl-CoA + FAD <=> trans-Tetradec-2-enoyl-CoA + FADH2 (R03990, EC 1.3.3.6, 1.3.8.7). Catalysed by acyl-CoA oxidase: VYL96_02425; acyl-CoA dehydrogenase: VYL96_02635.
  Lauroyl-CoA <=> 2-trans-Dodecenoyl-CoA. Lauroyl-CoA + FAD <=> 2-trans-Dodecenoyl-CoA + FADH2 (R03857, EC 1.3.3.6, 1.3.8.7). Catalysed by acyl-CoA oxidase: VYL96_02425; acyl-CoA dehydrogenase: VYL96_02635.
  Decanoyl-CoA <=> trans-Dec-2-enoyl-CoA. Decanoyl-CoA + FAD <=> trans-Dec-2-enoyl-CoA + FADH2 (R04754, EC 1.3.3.6, 1.3.8.7). Catalysed by acyl-CoA oxidase: VYL96_02425; acyl-CoA dehydrogenase: VYL96_02635.
  Octanoyl-CoA <=> trans-Oct-2-enoyl-CoA. Octanoyl-CoA + FAD <=> trans-Oct-2-enoyl-CoA + FADH2 (R03777, EC 1.3.3.6, 1.3.8.7). Catalysed by acyl-CoA oxidase: VYL96_02425; acyl-CoA dehydrogenase: VYL96_02635.
  Hexanoyl-CoA <=> trans-Hex-2-enoyl-CoA. Hexanoyl-CoA + FAD <=> trans-Hex-2-enoyl-CoA + FADH2 (R04751, EC 1.3.3.6, 1.3.8.7). Catalysed by acyl-CoA oxidase: VYL96_02425; acyl-CoA dehydrogenase: VYL96_02635.
  3-Oxohexanoyl-CoA <=> Butanoyl-CoA + Acetyl-CoA. Acetyl-CoA + Butanoyl-CoA <=> CoA + 3-Oxohexanoyl-CoA (R01177, EC 2.3.1.9). Catalysed by acetyl-CoA C-acetyltransferase: VYL96_14190.
  Butanoyl-CoA <=> Crotonoyl-CoA. Butanoyl-CoA + FAD <=> FADH2 + Crotonoyl-CoA (R01175, EC 1.3.3.6, 1.3.8.7). Catalysed by acyl-CoA oxidase: VYL96_02425; acyl-CoA dehydrogenase: VYL96_02635.
  Acetoacetyl-CoA <=> Acetyl-CoA. 2 Acetyl-CoA <=> CoA + Acetoacetyl-CoA (R00238, EC 2.3.1.9). Catalysed by acetyl-CoA C-acetyltransferase: VYL96_14190.
  Long-chain trans-2-enoyl-[acyl-carrier protein] => Long-chain acyl-[acyl-carrier protein]. Long-chain acyl-[acyl-carrier protein] + NAD+ <=> Long-chain trans-2-enoyl-[acyl-carrier protein] + NADH + H+ (R13261, EC 1.3.1.118). Catalysed by meromycolic acid enoyl-[acyl-carrier protein] reductase: inhA (VYL96_07965).
  Very-long-chain 3-oxoacyl-[acyl-carrier protein] => Very-long-chain (3R)-3-hydroxyacyl-[acyl-carrier protein]. Very-long-chain (3R)-3-hydroxyacyl-[acyl-carrier protein] + NADP+ <=> Very-long-chain 3-oxoacyl-[acyl-carrier protein] + NADPH + H+ (R13263, EC 1.1.1.-). Catalysed by meromycolic acid 3-oxoacyl-[acyl-carrier protein] reductase: fabG1 (VYL96_07970).
  Very-long-chain trans-2-enoyl-[acyl-carrier protein] => Very-long-chain acyl-[acyl-carrier protein]. Very-long-chain acyl-[acyl-carrier protein] + NAD+ <=> Very-long-chain trans-2-enoyl-[acyl-carrier protein] + NADH + H+ (R13265, EC 1.3.1.118). Catalysed by meromycolic acid enoyl-[acyl-carrier protein] reductase: inhA.
  Ultra-long-chain mono-unsaturated 3-oxo-fatty acyl-[acyl-carrier protein] <=> Ultra-long-chain mono-unsaturated (3R)-3-hydroxyacyl-[acyl-carrier protein]. Ultra-long-chain mono-unsaturated (3R)-3-hydroxyacyl-[acyl-carrier protein] + NADP+ <=> Ultra-long-chain mono-unsaturated 3-oxo-fatty acyl-[acyl-carrier protein] + NADPH + H+ (R13267, EC 1.1.1.-). Catalysed by meromycolic acid 3-oxoacyl-[acyl-carrier protein] reductase: fabG1.
  Ultra-long-chain mono-unsaturated trans-2-enoyl-[acyl-carrier protein] <=> Ultra-long-chain mono-unsaturated acyl-[acyl-carrier protein]. Ultra-long-chain mono-unsaturated acyl-[acyl-carrier protein] + NAD+ <=> Ultra-long-chain mono-unsaturated trans-2-enoyl-[acyl-carrier protein] + NADH + H+ (R13269, EC 1.3.1.118). Catalysed by meromycolic acid enoyl-[acyl-carrier protein] reductase: inhA.
  Ultra-long-chain di-unsaturated 3-oxo-fatty acyl-[acyl-carrier protein] <=> Ultra-long-chain di-unsaturated (3R)-3-hydroxyacyl-[acyl-carrier protein]. Ultra-long-chain di-unsaturated (3R)-3-hydroxyacyl-[acyl-carrier protein] + NADP+ <=> Ultra-long-chain di-unsaturated 3-oxo-fatty acyl-[acyl-carrier protein] + NADPH + H+ (R13271, EC 1.1.1.-). Catalysed by meromycolic acid 3-oxoacyl-[acyl-carrier protein] reductase: fabG1.
  Ultra-long-chain di-unsaturated trans-2-enoyl-[acyl-carrier protein] <=> Ultra-long-chain di-unsaturated acyl-[acyl-carrier protein]. Ultra-long-chain di-unsaturated acyl-[acyl-carrier protein] + NAD+ <=> Ultra-long-chain di-unsaturated trans-2-enoyl-[acyl-carrier protein] + NADH + H+ (R13273, EC 1.3.1.118). Catalysed by meromycolic acid enoyl-[acyl-carrier protein] reductase: inhA.
  4-Hydroxy-2-oxopentanoate <=> Pyruvate + Acetaldehyde. Acetaldehyde + Pyruvate <=> 4-Hydroxy-2-oxopentanoate (R00750, EC 4.1.3.39). Catalysed by 4-hydroxy 2-oxovalerate aldolase: dmpG (VYL96_03185).
  OPC8-CoA <=> trans-2-Enoyl-OPC8-CoA. OPC8-CoA + FAD <=> trans-2-Enoyl-OPC8-CoA + FADH2 (R07888, EC 1.3.3.6). Catalysed by acyl-CoA oxidase: VYL96_02425.
  OPC6-CoA <=> trans-2-Enoyl-OPC6-CoA. OPC6-CoA + FAD <=> trans-2-Enoyl-OPC6-CoA + FADH2 (R07892, EC 1.3.3.6). Catalysed by acyl-CoA oxidase: VYL96_02425.
  OPC4-CoA <=> trans-2-Enoyl-OPC4-CoA. OPC4-CoA + FAD <=> trans-2-Enoyl-OPC4-CoA + FADH2 (R07896, EC 1.3.3.6). Catalysed by acyl-CoA oxidase: VYL96_02425.
  Phosphoenolpyruvate <=> Oxaloacetate. Orthophosphate + Oxaloacetate <=> H2O + Phosphoenolpyruvate + CO2 (R00345, EC 4.1.1.31). Catalysed by phosphoenolpyruvate carboxylase: ppc (VYL96_00760).
  (2S)-Ethylmalonyl-CoA <=> (2R)-Ethylmalonyl-CoA (R09979, EC 5.1.99.1). Catalysed by methylmalonyl-CoA/ethylmalonyl-CoA epimerase: mce.
  Oxaloacetate + Acetyl-CoA <=> Citrate. Citrate + CoA <=> Acetyl-CoA + H2O + Oxaloacetate (R00351, EC 2.3.3.1). Catalysed by citrate synthase: VYL96_04185.
  2-Oxoglutarate <=> L-Glutamate. L-Glutamate + NADP+ + H2O <=> 2-Oxoglutarate + Ammonia + NADPH + H+ (R00248, EC 1.4.1.13, 1.4.1.3, 1.4.1.4). Catalysed by glutamate dehydrogenase (NAD(P)+): VYL96_03080; glutamate dehydrogenase (NADP+): gdhA (VYL96_14110); glutamate synthase (NADPH) large chain: gltB (VYL96_01305); glutamate synthase (NADPH) small chain: VYL96_01310.
  D-Erythrose 4-phosphate + Glycerone phosphate <=> Sedoheptulose 1,7-bisphosphate. Sedoheptulose 1,7-bisphosphate <=> Glycerone phosphate + D-Erythrose 4-phosphate (R01829, EC 4.1.2.13). Catalysed by fructose-bisphosphate aldolase, class II: fbaA.
  5'-Methylthioadenosine <=> S-Methyl-5-thio-D-ribose 1-phosphate. 5'-Methylthioadenosine + Orthophosphate <=> Adenine + S-Methyl-5-thio-D-ribose 1-phosphate (R01402, EC 2.4.2.28). Catalysed by purine-nucleoside/S-methyl-5'-thioadenosine phosphorylase / adenosine deaminase: pgeF (VYL96_06325).
  Cobalt-dihydro-precorrin 6 <=> Cobalt-precorrin 7. Cobalt-dihydro-precorrin 6 + S-Adenosyl-L-methionine <=> Cobalt-precorrin 7 + S-Adenosyl-L-homocysteine + CO2 (R07774, EC 2.1.1.196). Catalysed by precorrin-6B C5,15-methyltransferase / cobalt-precorrin-6B C5,C15-methyltransferase: cbiE (VYL96_16080).
  Cobalt-precorrin 7 <=> Cobalt-precorrin 8. Cobalt-precorrin 7 + S-Adenosyl-L-methionine <=> Cobalt-precorrin 8 + S-Adenosyl-L-homocysteine (R07775, EC 2.1.1.289). Catalysed by precorrin-6B C5,15-methyltransferase / cobalt-precorrin-6B C5,C15-methyltransferase: cbiE.
  Cobalt-precorrin 8 <=> Cobyrinate (R05814, EC 5.4.99.60). Catalysed by precorrin-8X/cobalt-precorrin-8 methylmutase: VYL96_15895.
  Isochorismate <=> 2-Succinyl-5-enolpyruvyl-6-hydroxy-3-cyclohexene-1-carboxylate. Isochorismate + 2-Oxoglutarate <=> 2-Succinyl-5-enolpyruvyl-6-hydroxy-3-cyclohexene-1-carboxylate + CO2 (R08165, EC 2.2.1.9). Catalysed by 2-succinyl-5-enolpyruvyl-6-hydroxy-3-cyclohexene-1-carboxylate synthase: menD (VYL96_12245).
  2-Succinylbenzoate <=> 2-Succinylbenzoyl-CoA. ATP + 2-Succinylbenzoate + CoA <=> AMP + Diphosphate + 2-Succinylbenzoyl-CoA (R04030, EC 6.2.1.26). Catalysed by o-succinylbenzoate---CoA ligase: menE (VYL96_12290).
  2-Succinylbenzoyl-CoA <=> 1,4-Dihydroxy-2-naphthoyl-CoA. 2-Succinylbenzoyl-CoA <=> 1,4-Dihydroxy-2-naphthoyl-CoA + H2O (R07263, EC 4.1.3.36). Catalysed by naphthoate synthase: VYL96_12285.
  Precorrin 5 <=> Precorrin 6X. Precorrin 6X + Acetate + S-Adenosyl-L-homocysteine <=> Precorrin 5 + S-Adenosyl-L-methionine + H2O (R05219, EC 2.1.1.152). Catalysed by precorrin-6A synthase: cobF (VYL96_15875).
  Precorrin 6Y <=> Precorrin 8X. 2 S-Adenosyl-L-methionine + Precorrin 6Y <=> 2 S-Adenosyl-L-homocysteine + Precorrin 8X + CO2 (R05149, EC 2.1.1.132). Catalysed by precorrin-6B C5,15-methyltransferase / cobalt-precorrin-6B C5,C15-methyltransferase: cbiE.
  Precorrin 8X <=> Hydrogenobyrinate (R05177, EC 5.4.99.61). Catalysed by precorrin-8X/cobalt-precorrin-8 methylmutase: VYL96_15895.
  Hydrogenobyrinate a,c diamide <=> Cob(II)yrinate a,c diamide. Hydrogenobyrinate a,c diamide + Cobalt ion + ATP + H2O <=> Cob(II)yrinate a,c diamide + Orthophosphate + ADP + H+ (R05227, EC 6.6.1.2). Catalysed by cobaltochelatase CobN: cobN (VYL96_15880).
  Glycine <=> L-Serine. 5,10-Methylenetetrahydrofolate + Glycine + H2O <=> Tetrahydrofolate + L-Serine (R00945, EC 2.1.2.1). Catalysed by glycine hydroxymethyltransferase: glyA (VYL96_10300).
  Glycolate + Oxygen <=> Glyoxylate + Hydrogen peroxide (R00475, EC 1.1.3.15). Catalysed by glycolate dehydrogenase FAD-linked subunit: VYL96_04430.
  3-Ketoglutaryl-[acp] methyl ester <=> 3-Hydroxyglutaryl-[acp] methyl ester. 3-Ketoglutaryl-[acp] methyl ester + NADPH + H+ <=> 3-Hydroxyglutaryl-[acp] methyl ester + NADP+ (R10116, EC 1.1.1.100). Catalysed by 3-oxoacyl-[acyl-carrier protein] reductase: VYL96_14195.
  3-Ketopimeloyl-[acp] methyl ester <=> 3-Hydroxypimeloyl-[acp] methyl ester. 3-Ketopimeloyl-[acp] methyl ester + NADPH + H+ <=> 3-Hydroxypimeloyl-[acp] methyl ester + NADP+ (R10120, EC 1.1.1.100). Catalysed by 3-oxoacyl-[acyl-carrier protein] reductase: VYL96_14195.
  Guanosine <=> alpha-D-Ribose 1-phosphate. Guanosine + Orthophosphate <=> Guanine + alpha-D-Ribose 1-phosphate (R02147, EC 2.4.2.1). Catalysed by purine-nucleoside/S-methyl-5'-thioadenosine phosphorylase / adenosine deaminase: pgeF.
  2,5-Diamino-6-(5-phospho-D-ribosylamino)pyrimidin-4(3H)-one <=> 5-Amino-6-(5'-phosphoribosylamino)uracil. 2,5-Diamino-6-(5-phospho-D-ribosylamino)pyrimidin-4(3H)-one + H2O <=> 5-Amino-6-(5'-phosphoribosylamino)uracil + Ammonia (R03459, EC 3.5.4.26). Catalysed by diaminohydroxyphosphoribosylaminopyrimidine deaminase / 5-amino-6-(5-phosphoribosylamino)uracil reductase: ribD (VYL96_08220).
  5-Amino-6-(5'-phosphoribosylamino)uracil <=> 5-Amino-6-(5'-phospho-D-ribitylamino)uracil. 5-Amino-6-(5'-phospho-D-ribitylamino)uracil + NADP+ <=> 5-Amino-6-(5'-phosphoribosylamino)uracil + NADPH + H+ (R03458, EC 1.1.1.193). Catalysed by diaminohydroxyphosphoribosylaminopyrimidine deaminase / 5-amino-6-(5-phosphoribosylamino)uracil reductase: ribD.
  5-Amino-6-(1-D-ribitylamino)uracil + L-3,4-Dihydroxybutan-2-one 4-phosphate <=> 6,7-Dimethyl-8-(D-ribityl)lumazine. 5-Amino-6-(1-D-ribitylamino)uracil + L-3,4-Dihydroxybutan-2-one 4-phosphate <=> 6,7-Dimethyl-8-(D-ribityl)lumazine + 2 H2O + Orthophosphate (R04457, EC 2.5.1.78). Catalysed by 6,7-dimethyl-8-ribityllumazine synthase: ribH (VYL96_08205).
  Demethylmenaquinol <=> Menaquinol. Demethylmenaquinol + S-Adenosyl-L-methionine <=> Menaquinol + S-Adenosyl-L-homocysteine (R09736, EC 2.1.1.163). Catalysed by demethylmenaquinone methyltransferase / 2-methoxy-6-polyprenyl-1,4-benzoquinol methylase: VYL96_12230.
  2-Methoxy-6-all-trans-polyprenyl-1,4-benzoquinol <=> 5-Methoxy-2-methyl-3-(all-trans-polyprenyl)benzene-1,4-diol. S-Adenosyl-L-methionine + 2-Methoxy-6-all-trans-polyprenyl-1,4-benzoquinol <=> S-Adenosyl-L-homocysteine + 5-Methoxy-2-methyl-3-(all-trans-polyprenyl)benzene-1,4-diol (R09737, EC 2.1.1.201). Catalysed by demethylmenaquinone methyltransferase / 2-methoxy-6-polyprenyl-1,4-benzoquinol methylase: VYL96_12230.
  Cob(II)yrinate a,c diamide <=> Adenosyl cobyrinate a,c diamide. 2 ATP + 2 Cob(II)yrinate a,c diamide + [Reduced NADPH---hemoprotein reductase] <=> 2 Triphosphate + 2 Adenosyl cobyrinate a,c diamide + [Oxidized NADPH---hemoprotein reductase] (R12184, EC 2.5.1.17). Catalysed by cob(I)alamin adenosyltransferase: cobO (VYL96_16090).
  Dimethylbenzimidazole <=> N1-(5-Phospho-alpha-D-ribosyl)-5,6-dimethylbenzimidazole. Nicotinate D-ribonucleotide + Dimethylbenzimidazole <=> Nicotinate + N1-(5-Phospho-alpha-D-ribosyl)-5,6-dimethylbenzimidazole + H+ (R04148, EC 2.4.2.21). Catalysed by nicotinate-nucleotide--dimethylbenzimidazole phosphoribosyltransferase: cobT (VYL96_06055).
  3,4-Dihydroxy-L-phenylalanine <=> 4,5-seco-Dopa. 3,4-Dihydroxy-L-phenylalanine + Oxygen <=> 4,5-seco-Dopa (R08836, EC 1.13.11.-). Catalysed by 4,5-DOPA dioxygenase extradiol: ygiD (VYL96_02890).
  (2S,3R)-3-Hydroxybutane-1,2,3-tricarboxylate <=> Succinate. (2S,3R)-3-Hydroxybutane-1,2,3-tricarboxylate <=> Pyruvate + Succinate (R00409, EC 4.1.3.30). Catalysed by isocitrate/methylisocitrate lyase: aceA (VYL96_13520).
  3-Methylbutanoyl-CoA <=> 3-Methylcrotonyl-CoA. 3-Methylbutanoyl-CoA + FAD <=> 3-Methylcrotonyl-CoA + FADH2 (R04095, EC 1.3.8.7). Catalysed by acyl-CoA dehydrogenase: VYL96_02635.
  (6Z,9Z,12Z,15Z,18Z,21Z)-Tetracosahexaenoyl-CoA => (2E,6Z,9Z,12Z,15Z,18Z,21Z)-Tetracosaheptaenoyl-CoA. (6Z,9Z,12Z,15Z,18Z,21Z)-Tetracosahexaenoyl-CoA + Oxygen <=> (2E,6Z,9Z,12Z,15Z,18Z,21Z)-Tetracosaheptaenoyl-CoA + Hydrogen peroxide (R07934, EC 1.3.3.6). Catalysed by acyl-CoA oxidase: VYL96_02425.
  (6Z,9Z,12Z,15Z,18Z)-Tetracosapentaenoyl-CoA => (2E,6Z,9Z,12Z,15Z,18Z)-Tetracosahexaenoyl-CoA. (6Z,9Z,12Z,15Z,18Z)-Tetracosapentaenoyl-CoA + Oxygen <=> (2E,6Z,9Z,12Z,15Z,18Z)-Tetracosahexaenoyl-CoA + Hydrogen peroxide (R07950, EC 1.3.3.6). Catalysed by acyl-CoA oxidase: VYL96_02425.
  Anthraniloyl-CoA <=> 2-Methylquinolin-4-ol. Anthraniloyl-CoA + 2 Malonyl-CoA <=> 2-Methylquinolin-4-ol + 3 CO2 + 3 CoA (R12049, EC 2.3.1.-). Catalysed by acyl carrier protein: acpM (VYL96_05855).
  Indoleglycerol phosphate <=> Indole. Indoleglycerol phosphate <=> Indole + D-Glyceraldehyde 3-phosphate (R02340, EC 4.2.1.20). Catalysed by tryptophan synthase alpha chain: trpA (VYL96_06755).
  2-Dehydro-3-deoxy-D-arabino-heptonate 7-phosphate <=> 3-Dehydroquinate. 2-Dehydro-3-deoxy-D-arabino-heptonate 7-phosphate <=> 3-Dehydroquinate + Orthophosphate (R03083, EC 4.2.3.4). Catalysed by 3-dehydroquinate synthase: aroB (VYL96_08325).
  3-Dehydroquinate <=> 3-Dehydroshikimate. 3-Dehydroquinate <=> 3-Dehydroshikimate + H2O (R03084, EC 4.2.1.10). Catalysed by 3-dehydroquinate dehydratase I: aroD (VYL96_14965).
  Shikimate 3-phosphate <=> 5-O-(1-Carboxyvinyl)-3-phosphoshikimate. Phosphoenolpyruvate + Shikimate 3-phosphate <=> Orthophosphate + 5-O-(1-Carboxyvinyl)-3-phosphoshikimate (R03460, EC 2.5.1.19). Catalysed by 3-phosphoshikimate 1-carboxyvinyltransferase: aroA (VYL96_04860).
  5-O-(1-Carboxyvinyl)-3-phosphoshikimate <=> Chorismate. 5-O-(1-Carboxyvinyl)-3-phosphoshikimate <=> Chorismate + Orthophosphate (R01714, EC 4.2.3.5). Catalysed by chorismate synthase: aroC (VYL96_08335).
  Acetyl phosphate <=> Acetyl-CoA. Acetyl-CoA + Orthophosphate <=> CoA + Acetyl phosphate (R00230, EC 2.3.1.8). Catalysed by phosphate acetyltransferase: pta (VYL96_13775).
  5,10-Methylenetetrahydrofolate <=> 5-Methyltetrahydrofolate. 5-Methyltetrahydrofolate + NAD+ <=> 5,10-Methylenetetrahydrofolate + NADH + H+ (R07168, EC 1.5.1.54). Catalysed by methylenetetrahydrofolate reductase (NADH): metF (VYL96_06230).
  2-Oxo-3-hydroxy-4-phosphobutanoate <=> O-Phospho-4-hydroxy-L-threonine. O-Phospho-4-hydroxy-L-threonine + 2-Oxoglutarate <=> 2-Oxo-3-hydroxy-4-phosphobutanoate + L-Glutamate (R05085, EC 2.6.1.52). Catalysed by phosphoserine aminotransferase: serC.
  Adenosine <=> Inosine. Adenosine + H2O <=> Inosine + Ammonia (R01560, EC 3.5.4.4). Catalysed by adenosine deaminase: add (VYL96_00955); purine-nucleoside/S-methyl-5'-thioadenosine phosphorylase / adenosine deaminase: pgeF.
  Inosine <=> Hypoxanthine. Inosine + Orthophosphate <=> Hypoxanthine + alpha-D-Ribose 1-phosphate (R01863, EC 2.4.2.1). Catalysed by purine-nucleoside/S-methyl-5'-thioadenosine phosphorylase / adenosine deaminase: pgeF.
  Thiamin monophosphate <=> Thiamine. Thiamin monophosphate + H2O <=> Thiamine + Orthophosphate (R02135, EC 3.1.3.100). Catalysed by ribosome biogenesis GTPase / thiamine phosphate phosphatase: rsgA (VYL96_04855).
  N-Carbamoyl-L-aspartate <=> (S)-Dihydroorotate. (S)-Dihydroorotate + H2O <=> N-Carbamoyl-L-aspartate (R01993, EC 3.5.2.3). Catalysed by dihydroorotase: VYL96_08295.
  Orotate + 5-Phospho-alpha-D-ribose 1-diphosphate <=> Orotidine 5'-phosphate. Orotidine 5'-phosphate + Diphosphate <=> Orotate + 5-Phospho-alpha-D-ribose 1-diphosphate (R01870, EC 2.4.2.10). Catalysed by orotate phosphoribosyltransferase: pyrE (VYL96_13995).
  Orotidine 5'-phosphate <=> UMP. Orotidine 5'-phosphate <=> UMP + CO2 (R00965, EC 4.1.1.23). Catalysed by orotidine-5'-phosphate decarboxylase: pyrF (VYL96_08275).
  Isocitrate <=> Glyoxylate. Isocitrate <=> Succinate + Glyoxylate (R00479, EC 4.1.3.1). Catalysed by isocitrate/methylisocitrate lyase: aceA.
  L-Threonine <=> 2-Oxobutanoate. L-Threonine <=> 2-Oxobutanoate + Ammonia (R00996, EC 4.3.1.19). Catalysed by threonine dehydratase: ilvA (VYL96_06410).
  Very-long-chain acyl-CoA <=> Very-long-chain alpha-carboxyacyl-CoA. ATP + Very-long-chain acyl-CoA + HCO3- <=> ADP + Orthophosphate + Very-long-chain alpha-carboxyacyl-CoA (R13256, EC 6.4.1.-). Catalysed by acetyl-CoA/propionyl-CoA/long-chain acyl-CoA carboxylase, biotin carboxylase, biotin carboxyl carrier protein: VYL96_04665; long-chain acyl-CoA carboxylase carboxyl transferase subunit: VYL96_01600.
  Meromycolic acid <=> Meromycoloyl-[acp Pks13]. ATP + Meromycolic acid + Acyl-carrier protein <=> AMP + Diphosphate + Meromycoloyl-[acp Pks13] (R13274, EC 6.2.1.-). Catalysed by fatty acyl-AMP ligase FadD32: fadD32 (VYL96_01590).
  N-(5-Phospho-D-ribosyl)anthranilate <=> 1-(2-Carboxyphenylamino)-1-deoxy-D-ribulose 5-phosphate (R03509, EC 5.3.1.24). Catalysed by phosphoribosyl isomerase A: priA.
  1-(2-Carboxyphenylamino)-1-deoxy-D-ribulose 5-phosphate <=> Indoleglycerol phosphate. 1-(2-Carboxyphenylamino)-1-deoxy-D-ribulose 5-phosphate <=> Indoleglycerol phosphate + CO2 + H2O (R03508, EC 4.1.1.48). Catalysed by indole-3-glycerol phosphate synthase: trpC (VYL96_06745).
  Indoleglycerol phosphate <=> L-Tryptophan. L-Serine + Indoleglycerol phosphate <=> L-Tryptophan + D-Glyceraldehyde 3-phosphate + H2O (R02722, EC 4.2.1.20). Catalysed by tryptophan synthase alpha chain: trpA.
  Propanoyl-CoA <=> Propenoyl-CoA. Propanoyl-CoA + Oxygen <=> Propenoyl-CoA + Hydrogen peroxide (R12356, EC 1.3.3.6). Catalysed by acyl-CoA oxidase: VYL96_02425.
  O-Phospho-L-homoserine <=> L-Threonine. O-Phospho-L-homoserine + H2O <=> L-Threonine + Orthophosphate (R01466, EC 4.2.3.1). Catalysed by threonine synthase: thrC (VYL96_09600).
  GTP <=> (8S)-3',8-Cyclo-7,8-dihydroguanosine 5'-triphosphate. GTP + S-Adenosyl-L-methionine + Reduced acceptor <=> (8S)-3',8-Cyclo-7,8-dihydroguanosine 5'-triphosphate + 5'-Deoxyadenosine + L-Methionine + Acceptor (R09394, EC 4.1.99.22). Catalysed by GTP 3',8-cyclase: moaA (VYL96_01135).
  (8S)-3',8-Cyclo-7,8-dihydroguanosine 5'-triphosphate <=> Precursor Z. (8S)-3',8-Cyclo-7,8-dihydroguanosine 5'-triphosphate + H2O <=> Precursor Z + Diphosphate (R11372, EC 4.6.1.17). Catalysed by cyclic pyranopterin monophosphate synthase: moaCB (VYL96_01080).
  L-Serine <=> Pyruvate. L-Serine <=> Pyruvate + Ammonia (R00220, EC 4.3.1.19). Catalysed by threonine dehydratase: ilvA.
  L-Histidine <=> Hercynine. L-Histidine + 3 S-Adenosyl-L-methionine + H+ <=> Hercynine + 3 S-Adenosyl-L-homocysteine (R01169, EC 2.1.1.44). Catalysed by L-histidine Nalpha-methyltransferase: egtD (VYL96_13790).
  (R)-2-Methylmalate <=> 2-Methylmaleate. (R)-2-Methylmalate <=> 2-Methylmaleate + H2O (R03896, EC 4.2.1.35). Catalysed by 3-isopropylmalate/(R)-2-methylmalate dehydratase large subunit: leuC; 3-isopropylmalate/(R)-2-methylmalate dehydratase small subunit: leuD.
  2-Methylmaleate <=> D-erythro-3-Methylmalate. 2-Methylmaleate + H2O <=> D-erythro-3-Methylmalate (R03898, EC 4.2.1.35). Catalysed by 3-isopropylmalate/(R)-2-methylmalate dehydratase large subunit: leuC; 3-isopropylmalate/(R)-2-methylmalate dehydratase small subunit: leuD.
  (S)-5-Oxo-2,5-dihydrofuran-2-acetate <=> 2-Oxo-2,3-dihydrofuran-5-acetate (R06990, EC 5.3.3.4). Catalysed by muconolactone D-isomerase: catC (VYL96_05460).
  (S)-1-Pyrroline-5-carboxylate <=> L-Proline. L-Proline + NAD+ <=> (S)-1-Pyrroline-5-carboxylate + NADH + H+ (R01248, EC 1.5.1.2). Catalysed by pyrroline-5-carboxylate reductase: proC.
  Prephenate <=> Phenylpyruvate. Prephenate <=> Phenylpyruvate + H2O + CO2 (R01373, EC 4.2.1.51). Catalysed by prephenate dehydratase: pheA (VYL96_01475).
  L-Arogenate <=> L-Phenylalanine. L-Arogenate <=> L-Phenylalanine + H2O + CO2 (R00691, EC 4.2.1.51). Catalysed by prephenate dehydratase: pheA.
  Sphingosine 1-phosphate <=> Ethanolamine phosphate. Sphingosine 1-phosphate <=> Ethanolamine phosphate + Hexadecenal (R06516, EC 4.1.2.27). Catalysed by sphinganine-1-phosphate aldolase: VYL96_08020.
  Starch <=> D-Glucose 1-phosphate. Starch + Orthophosphate <=> Amylose + D-Glucose 1-phosphate (R02111, EC 2.4.1.1). Catalysed by 4-alpha-glucanotransferase: malQ (VYL96_04035).
  Ubiquinone + NADH + H+ => Ubiquinol + NAD+. Ubiquinone + NADH + H+ + 4 H+ <=> Ubiquinol + NAD+ + 4 H+ (R11945, EC 7.1.1.2). Catalysed by NADH-quinone oxidoreductase subunit A: VYL96_01970; NADH-quinone oxidoreductase subunit C: VYL96_01960; NADH-quinone oxidoreductase subunit D: nuoD (VYL96_01955); NADH-quinone oxidoreductase subunit E: nuoE (VYL96_01950); NADH-quinone oxidoreductase subunit F: nuoF (VYL96_01945); NADH-quinone oxidoreductase subunit H: nuoH (VYL96_01935); NADH-quinone oxidoreductase subunit I: nuoI (VYL96_01930); NADH-quinone oxidoreductase subunit K: nuoK (VYL96_01920); NADH-quinone oxidoreductase subunit L: nuoL (VYL96_01910); NADH-quinone oxidoreductase subunit M: VYL96_01905; NADH-quinone oxidoreductase subunit N: nuoN (VYL96_01900).
  D-Ribose 5-phosphate + D-Glyceraldehyde 3-phosphate + L-Glutamine <=> Pyridoxal phosphate. D-Ribose 5-phosphate + D-Glyceraldehyde 3-phosphate + L-Glutamine <=> Pyridoxal phosphate + L-Glutamate + 3 H2O + Orthophosphate (R10089, EC 4.3.3.6). Catalysed by pyridoxal 5'-phosphate synthase pdxS subunit: pdxS (VYL96_08455); pyridoxal 5'-phosphate synthase pdxT subunit: pdxT (VYL96_08445).
  2-Oxoadipate <=> Glutaryl-CoA. 2-Oxoadipate + CoA + NAD+ <=> Glutaryl-CoA + CO2 + NADH + H+ (R01933, EC 1.2.1.-). Catalysed by dihydrolipoyl dehydrogenase: lpdA.
  Malonyl-[acyl-carrier protein] + Hexadecanoyl-[acp] <=> 3-Oxostearoyl-[acp]. Hexadecanoyl-[acp] + Malonyl-[acyl-carrier protein] <=> 3-Oxostearoyl-[acp] + Acyl-carrier protein + CO2 (R07762, EC 2.3.1.-). Catalysed by fatty acid synthase, bacteria type: VYL96_05265.
  3-Oxostearoyl-[acp] <=> (3R)-3-Hydroxyoctadecanoyl-[acyl-carrier protein]. 3-Oxostearoyl-[acp] + NADPH + H+ <=> (3R)-3-Hydroxyoctadecanoyl-[acyl-carrier protein] + NADP+ (R07763, EC 1.1.1.100, 2.3.1.-). Catalysed by 3-oxoacyl-[acyl-carrier protein] reductase: VYL96_14195; fatty acid synthase, bacteria type: VYL96_05265.
  (3R)-3-Hydroxyoctadecanoyl-[acyl-carrier protein] <=> (2E)-Octadecenoyl-[acp]. (3R)-3-Hydroxyoctadecanoyl-[acyl-carrier protein] <=> (2E)-Octadecenoyl-[acp] + H2O (R07764, EC 2.3.1.-). Catalysed by fatty acid synthase, bacteria type: VYL96_05265.
  (2E)-Octadecenoyl-[acp] <=> Octadecanoyl-[acyl-carrier protein]. (2E)-Octadecenoyl-[acp] + NADH + H+ <=> Octadecanoyl-[acyl-carrier protein] + NAD+ (R07765, EC 2.3.1.-). Catalysed by fatty acid synthase, bacteria type: VYL96_05265.
  Pantetheine 4'-phosphate <=> Dephospho-CoA. Dephospho-CoA + H2O <=> Pantetheine 4'-phosphate + AMP (R03036, EC 3.6.1.9). Catalysed by nucleoside triphosphate diphosphatase: VYL96_10735.

Name of this pathway: Metabolic pathways - Dietzia cinnamea
KEGG pathway dcd01100
